model_Lplantarum_diamond_auto (BioSystemsUM/merlinv4_paper): Drug metabolism - cytochrome P450
Organism: Lactiplantibacillus plantarum WCFS1
5 reactions and 3 genes.

1. Aldoifosfamide <=> Isophosphoramide mustard + Acrolein (R08289__in)
   Aldoifosfamide ⇌ Acrolein + Isophosphoramide mustard  (inside)

2. Aldophosphamide <=> Phosphoramide mustard + Acrolein (R08279__in)
   Aldophosphamide ⇌ Acrolein + Phosphoramide mustard  (inside)

3. 2-Phenyl-1,3-propanediol monocarbamate + NAD+ <=> 3-Carbamoyl-2-phenylpropionaldehyde + NADH + H+ (R08306__in), EC 1.1.1.1
   NAD+ + 2-Phenyl-1,3-propanediol monocarbamate ⇌ H+ + 3-Carbamoyl-2-phenylpropionaldehyde + NADH  (inside)
   Genes: lp_1665 or lp_3054 or lp_3662

4. 4-Hydroxy-5-phenyltetrahydro-1,3-oxazin-2-one + NAD+ <=> 5-Phenyl-1,3-oxazinane-2,4-dione + NADH + H+ (R08310__in), EC 1.1.1.1
   4-Hydroxy-5-phenyltetrahydro-1,3-oxazin-2-one + NAD+ ⇌ H+ + 5-Phenyl-1,3-oxazinane-2,4-dione + NADH  (inside)
   Genes: lp_3054 or lp_1665 or lp_3662

5. Aldophosphamide + NADH + H+ <=> Alcophosphamide + NAD+ (R08281__in), EC 1.1.1.1
   H+ + NADH + Aldophosphamide ⇌ NAD+ + Alcophosphamide  (inside)
   Genes: lp_3054 or lp_3662 or lp_1665